One subsystem of Pseudomonas_fluorescens_SBW25_SEED_model (auz107/DS_Lab), a genome-scale metabolic model of Pseudomonas fluorescens: 165 reactions and 268 genes (part 2 of 2).
The model file names no subsystems; reactions are grouped by the subsystem or pathway that their identifiers have in BiGG, VMH, KEGG or MetaCyc, so a group may be only a fragment of its pathway.

77. Dipeptide transport via ABC system (ala-gln), EC 3.6.3.23, 3.A.1.5.-
   H2O [cytosol] + ATP [cytosol] + Ala-Gln [extracellular] -> Ala-Gln [cytosol] + ADP [cytosol] + H+ [cytosol] + Phosphate [cytosol]
   Genes: kb|g.392.peg.1327 or kb|g.392.peg.444 or kb|g.392.peg.67 or kb|g.392.peg.49 or kb|g.392.peg.1136 or kb|g.392.peg.5138 or kb|g.392.peg.225 or kb|g.392.peg.1839 or kb|g.392.peg.635 or kb|g.392.peg.1363 or kb|g.392.peg.2873 or kb|g.392.peg.2832

78. L-Isoleucine-ABC transport, EC 3.6.3.22
   L-Isoleucine [extracellular] + H2O [cytosol] + ATP [cytosol] -> L-Isoleucine [cytosol] + ADP [cytosol] + H+ [cytosol] + Phosphate [cytosol]
   Genes: kb|g.392.peg.6149 or kb|g.392.peg.3483 or kb|g.392.peg.3735 or kb|g.392.peg.2965 or kb|g.392.peg.6231 or kb|g.392.peg.3793 or kb|g.392.peg.198 or kb|g.392.peg.6202 or kb|g.392.peg.6229 or kb|g.392.peg.2619 or kb|g.392.peg.522 or kb|g.392.peg.3763 or kb|g.392.peg.955 or kb|g.392.peg.2410 or kb|g.392.peg.3878 or kb|g.392.peg.6156 or kb|g.392.peg.3413

79. Branched chain amino acid:H+ symporter (Isoleucine)
   L-Isoleucine [extracellular] + H+ [extracellular] <-> L-Isoleucine [cytosol] + H+ [cytosol]
   Genes: kb|g.392.peg.1155

80. PIt8, EC 2.A.58.-.-
   3 Na+ [extracellular] + Phosphate [extracellular] <-> 3 Na+ [cytosol] + Phosphate [cytosol]
   Genes: kb|g.392.peg.2466

81. Ammonia transport via diffusion
   NH3 [extracellular] <-> NH3 [cytosol]
   Genes: kb|g.392.peg.1655 or kb|g.392.peg.1113 or kb|g.392.peg.5213

82. L-Arabinose-ABC transport
   L-Arabinose [extracellular] + H2O [cytosol] + ATP [cytosol] -> L-Arabinose [cytosol] + ADP [cytosol] + H+ [cytosol] + Phosphate [cytosol]
   Genes: kb|g.392.peg.1786 or kb|g.392.peg.4883 or kb|g.392.peg.4013 or kb|g.392.peg.1621 or kb|g.392.peg.1553 or kb|g.392.peg.4183

83. Octadecanoate transport via proton symport
   ocdca [extracellular] + H+ [extracellular] <-> H+ [cytosol] + ocdca [cytosol]
   Genes: kb|g.392.peg.2507 or kb|g.392.peg.4299 or kb|g.392.peg.2438 or kb|g.392.peg.4524

84. L-Glutamine-ABC transport, EC 3.6.3.21, 7.4.2.1
   L-Glutamine [extracellular] + H2O [cytosol] + ATP [cytosol] -> L-Glutamine [cytosol] + ADP [cytosol] + H+ [cytosol] + Phosphate [cytosol]
   Genes: unknown genes and kb|g.392.peg.3923

85. Betaine-ABC transport, EC 3.A.1.12.-
   H2O [cytosol] + ATP [cytosol] + BET [extracellular] -> ADP [cytosol] + BET [cytosol] + H+ [cytosol] + Phosphate [cytosol]
   Genes: kb|g.392.peg.5523 or kb|g.392.peg.1727 or kb|g.392.peg.5495 or kb|g.392.peg.4673 or kb|g.392.peg.5053 or kb|g.392.peg.1954

86. L-Leucine-ABC transport, EC 3.6.3.22
   H2O [cytosol] + ATP [cytosol] + L-Leucine [extracellular] -> L-Leucine [cytosol] + ADP [cytosol] + H+ [cytosol] + Phosphate [cytosol]
   Genes: kb|g.392.peg.6149 or kb|g.392.peg.3483 or kb|g.392.peg.3735 or kb|g.392.peg.2965 or kb|g.392.peg.6231 or kb|g.392.peg.3793 or kb|g.392.peg.198 or kb|g.392.peg.6202 or kb|g.392.peg.6229 or kb|g.392.peg.2619 or kb|g.392.peg.522 or kb|g.392.peg.3763 or kb|g.392.peg.955 or kb|g.392.peg.2410 or kb|g.392.peg.3878 or kb|g.392.peg.6156 or kb|g.392.peg.3413

87. Branched chain amino acid:H+ symporter (Leucine)
   H+ [extracellular] + L-Leucine [extracellular] <-> L-Leucine [cytosol] + H+ [cytosol]
   Genes: kb|g.392.peg.1155

88. Hypoxanthine ion-coupled transport
   HYXN [extracellular] + H+ [extracellular] <-> HYXN [cytosol] + H+ [cytosol]
   Genes: kb|g.392.peg.3160 or kb|g.392.peg.4562

89. SERt2, EC 2.A.42.-.-
   L-Serine [extracellular] + H+ [extracellular] <-> L-Serine [cytosol] + H+ [cytosol]
   Genes: kb|g.392.peg.2291 or kb|g.392.peg.1396 or kb|g.392.peg.707 or kb|g.392.peg.2344 or kb|g.392.peg.970

90. succinate transporter in/out via proton symport, EC 2.A.56.-.-
   Succinate [extracellular] + H+ [extracellular] <-> Succinate [cytosol] + H+ [cytosol]
   Genes: kb|g.392.peg.2441 or kb|g.392.peg.2352 or kb|g.392.peg.2538 or kb|g.392.peg.3234

91. Potassium ABC transporter, EC 3.6.3.10, 3.6.3.12, 7.2.2.d
   K+ [extracellular] + H2O [cytosol] + ATP [cytosol] -> K+ [cytosol] + ADP [cytosol] + H+ [cytosol] + Phosphate [cytosol]
   Genes: kb|g.392.peg.563 or kb|g.392.peg.691 or kb|g.392.peg.271

92. Fe(III)dicitrate-ABC transport, EC 3.6.3.34, 7.2.2.r
   H2O [cytosol] + ATP [cytosol] + Fe(III)dicitrate [extracellular] -> Fe(III)dicitrate [cytosol] + ADP [cytosol] + H+ [cytosol] + Phosphate [cytosol]
   Genes: (kb|g.392.peg.3353 or kb|g.392.peg.3680) and kb|g.392.peg.3885

93. iron (II) transport via ABC system
   H2O [cytosol] + ATP [cytosol] + Fe2+ [extracellular] -> Fe2+ [cytosol] + ADP [cytosol] + H+ [cytosol] + Phosphate [cytosol]
   Genes: unknown gene

94. Isethionate transport via ABC system
   H2O [cytosol] + ATP [cytosol] + Isethionate [extracellular] -> Isethionate [cytosol] + ADP [cytosol] + H+ [cytosol] + Phosphate [cytosol]
   Genes: kb|g.392.peg.1174 and (kb|g.392.peg.5265 or kb|g.392.peg.3253 or kb|g.392.peg.3995) and (kb|g.392.peg.3092 or kb|g.392.peg.3683)

95. 2-oxoglutarate transport in via proton symport, EC 2.A.1.6.-
   2-Oxoglutarate [extracellular] + H+ [extracellular] <-> 2-Oxoglutarate [cytosol] + H+ [cytosol]
   Genes: kb|g.392.peg.4996

96. chlorideion transport out via diffusion
   Cl- [extracellular] <-> Cl- [cytosol]
   Genes: kb|g.392.peg.1642 or kb|g.392.peg.1810

97. Dipeptide transport via ABC system (gly-glu)
   gly-glu-L [extracellular] + H2O [cytosol] + ATP [cytosol] -> ADP [cytosol] + gly-glu-L [cytosol] + H+ [cytosol] + Phosphate [cytosol]
   Genes: kb|g.392.peg.1327 or kb|g.392.peg.444 or kb|g.392.peg.67 or kb|g.392.peg.49 or kb|g.392.peg.1136 or kb|g.392.peg.5138 or kb|g.392.peg.225 or kb|g.392.peg.1839 or kb|g.392.peg.635 or kb|g.392.peg.1363 or kb|g.392.peg.2873 or kb|g.392.peg.2832

98. manganese transport in via proton symport, EC 2.A.55.-.-
   Mn2+ [extracellular] + H+ [extracellular] -> Mn2+ [cytosol] + H+ [cytosol]
   Genes: kb|g.392.peg.1408

99. glucuronate transport in via proton symport, EC 2.A.1.14.-
   Glucuronate [extracellular] + H+ [extracellular] <-> Glucuronate [cytosol] + H+ [cytosol]
   Genes: kb|g.392.peg.2196 or kb|g.392.peg.4765

100. phosphate ABC transporter permease protein
   PPi [cytosol] + H+ [cytosol] -> H+ [extracellular] + PPi [extracellular]
   Genes: kb|g.392.peg.4701 or kb|g.392.peg.854

101. Arsenate transporter
   Arsenate [cytosol] -> Arsenate [extracellular]
   Genes: kb|g.392.peg.2130

102. Potassium uptake, EC 1.A.1.-.-
   K+ [extracellular] <-> K+ [cytosol]
   Genes: kb|g.392.peg.3301 or kb|g.392.peg.4367 or kb|g.392.peg.5551 or kb|g.392.peg.5823

103. ethanesulfonate transport via ABC system
   H2O [cytosol] + ATP [cytosol] + ethanesulfonate [extracellular] -> ADP [cytosol] + H+ [cytosol] + ethanesulfonate [cytosol] + Phosphate [cytosol]
   Genes: kb|g.392.peg.1174 and (kb|g.392.peg.5265 or kb|g.392.peg.3253 or kb|g.392.peg.3995) and (kb|g.392.peg.3092 or kb|g.392.peg.3683)

104. Dipeptide transport via ABC system (gly-gln), EC 3.6.3.23, 3.A.1.5.-
   H2O [cytosol] + ATP [cytosol] + Gly-Gln [extracellular] -> ADP [cytosol] + H+ [cytosol] + Gly-Gln [cytosol] + Phosphate [cytosol]
   Genes: kb|g.392.peg.1327 or kb|g.392.peg.444 or kb|g.392.peg.67 or kb|g.392.peg.49 or kb|g.392.peg.1136 or kb|g.392.peg.5138 or kb|g.392.peg.225 or kb|g.392.peg.1839 or kb|g.392.peg.635 or kb|g.392.peg.1363 or kb|g.392.peg.2873 or kb|g.392.peg.2832

105. Dipeptide transport via ABC system (gly-asn), EC 3.A.1.5.-
   H2O [cytosol] + gly-asn-L [extracellular] + ATP [cytosol] -> gly-asn-L [cytosol] + ADP [cytosol] + H+ [cytosol] + Phosphate [cytosol]
   Genes: kb|g.392.peg.1327 or kb|g.392.peg.444 or kb|g.392.peg.67 or kb|g.392.peg.49 or kb|g.392.peg.1136 or kb|g.392.peg.5138 or kb|g.392.peg.225 or kb|g.392.peg.1839 or kb|g.392.peg.635 or kb|g.392.peg.1363 or kb|g.392.peg.2873 or kb|g.392.peg.2832

106. cadmium transport out via ABC system, EC 3.6.3.3, 3.6.3.46, 3.A.3.-.-
   H2O [cytosol] + Cd2+ [cytosol] + ATP [cytosol] -> Cd2+ [extracellular] + ADP [cytosol] + H+ [cytosol] + Phosphate [cytosol]
   Genes: kb|g.392.peg.5357 or kb|g.392.peg.6244

107. cadminum transport out via antiport
   K+ [extracellular] + Cd2+ [cytosol] + H+ [extracellular] <-> Cd2+ [extracellular] + K+ [cytosol] + H+ [cytosol]
   Genes: kb|g.392.peg.6199

108. Maltotriose transport via ABC system, EC 3.6.3.18
   H2O [cytosol] + ATP [cytosol] + Amylotriose [extracellular] -> Amylotriose [cytosol] + ADP [cytosol] + H+ [cytosol] + Phosphate [cytosol]
   Genes: kb|g.392.peg.4009

109. calcium transport in/out via proton antiporter, EC 2.A.19.-.-
   Ca2+ [cytosol] + H+ [extracellular] <-> H+ [cytosol] + Ca2+ [extracellular]
   Genes: kb|g.392.peg.6162

110. cytosine transport in via proton symport
   H+ [extracellular] + Cytosine [extracellular] <-> H+ [cytosol] + Cytosine [cytosol]
   Genes: ((kb|g.392.peg.4958 or kb|g.392.peg.5589) and (kb|g.392.peg.1061 or kb|g.392.peg.1203)) or kb|g.392.peg.5216 or kb|g.392.peg.4896 or kb|g.392.peg.4371 or kb|g.392.peg.1055

111. FE3t4
   fe3 [extracellular] -> fe3 [cytosol]
   Genes: kb|g.392.peg.2581 and (kb|g.392.peg.2281 or kb|g.392.peg.2413)

112. L-methionine S-oxide transport via ABC system
   H2O [cytosol] + L-Methionine S-oxide [extracellular] + ATP [cytosol] -> L-Methionine S-oxide [cytosol] + ADP [cytosol] + H+ [cytosol] + Phosphate [cytosol]
   Genes: (kb|g.392.peg.2989 or kb|g.392.peg.3665) and kb|g.392.peg.4512 and unknown gene

113. cysteate transport via ABC system
   L-Cysteate [extracellular] + H2O [cytosol] + ATP [cytosol] -> L-Cysteate [cytosol] + ADP [cytosol] + H+ [cytosol] + Phosphate [cytosol]
   Genes: kb|g.392.peg.1174 and (kb|g.392.peg.5265 or kb|g.392.peg.3253 or kb|g.392.peg.3995) and (kb|g.392.peg.3092 or kb|g.392.peg.3683)

114. Mercury (Hg+2) ABC transporter
   Hg2+ [cytosol] + H2O [cytosol] + ATP [cytosol] -> Hg2+ [extracellular] + ADP [cytosol] + H+ [cytosol] + Phosphate [cytosol]
   Genes: kb|g.392.peg.5357 or kb|g.392.peg.6244

115. butanesulfonate transport via ABC system
   H2O [cytosol] + ATP [cytosol] + butanesulfonate [extracellular] -> butanesulfonate [cytosol] + ADP [cytosol] + H+ [cytosol] + Phosphate [cytosol]
   Genes: kb|g.392.peg.1174 and (kb|g.392.peg.5265 or kb|g.392.peg.3253 or kb|g.392.peg.3995) and (kb|g.392.peg.3092 or kb|g.392.peg.3683)

116. galactarate transport in via proton symport, EC 2.A.3.1.-
   D-Mucic acid [extracellular] + H+ [extracellular] <-> H+ [cytosol] + D-Mucic acid [cytosol]
   Genes: kb|g.392.peg.1910 or kb|g.392.peg.280

117. galacturonate transport in via proton symport, EC 2.A.1.14.-
   D-Galacturonate [extracellular] + H+ [extracellular] <-> D-Galacturonate [cytosol] + H+ [cytosol]
   Genes: kb|g.392.peg.2196 or kb|g.392.peg.4765

118. L-lactate reversible transport via proton symport
   L-Lactate [extracellular] + H+ [extracellular] <-> L-Lactate [cytosol] + H+ [cytosol]
   Genes: kb|g.392.peg.4607 or kb|g.392.peg.3961

119. Hexadecanoate transport via proton symport
   Palmitate [extracellular] + H+ [extracellular] <-> H+ [cytosol] + Palmitate [cytosol]
   Genes: kb|g.392.peg.2507 or kb|g.392.peg.4299 or kb|g.392.peg.2438 or kb|g.392.peg.4524

120. Dipeptide transport via ABC system (ala-gly), EC 3.6.3.23, 3.A.1.5.-
   L-alanylglycine [extracellular] + H2O [cytosol] + ATP [cytosol] -> ADP [cytosol] + L-alanylglycine [cytosol] + H+ [cytosol] + Phosphate [cytosol]
   Genes: kb|g.392.peg.1327 or kb|g.392.peg.444 or kb|g.392.peg.67 or kb|g.392.peg.49 or kb|g.392.peg.1136 or kb|g.392.peg.5138 or kb|g.392.peg.225 or kb|g.392.peg.1839 or kb|g.392.peg.635 or kb|g.392.peg.1363 or kb|g.392.peg.2873 or kb|g.392.peg.2832

121. MOPS transport via ABC system
   MOPS [extracellular] + H2O [cytosol] + ATP [cytosol] -> ADP [cytosol] + H+ [cytosol] + MOPS [cytosol] + Phosphate [cytosol]
   Genes: kb|g.392.peg.1174 and (kb|g.392.peg.5265 or kb|g.392.peg.3253 or kb|g.392.peg.3995) and (kb|g.392.peg.3092 or kb|g.392.peg.3683)

122. Cob(1)alamin transport via ABC system, EC 3.6.3.33
   H2O [cytosol] + ATP [cytosol] + Cbl [extracellular] -> Cbl [cytosol] + ADP [cytosol] + H+ [cytosol] + Phosphate [cytosol]
   Genes: (kb|g.392.peg.1609 or kb|g.392.peg.5965) and unknown genes and kb|g.392.peg.5673

123. Thiamine transport in via proton symport
   Thiamin [extracellular] + H+ [extracellular] <-> Thiamin [cytosol] + H+ [cytosol]
   Genes: kb|g.392.peg.5216 or kb|g.392.peg.4896 or kb|g.392.peg.4371 or kb|g.392.peg.1055

124. L-tryptophan transport in via proton symport, EC 2.A.3.1.-
   L-Tryptophan [extracellular] + H+ [extracellular] <-> H+ [cytosol] + L-Tryptophan [cytosol]
   Genes: kb|g.392.peg.4321 or kb|g.392.peg.4772

125. Cyanate transport via proton symport
   Cyanate [extracellular] + H+ [extracellular] <-> H+ [cytosol] + Cyanate [cytosol]
   Genes: kb|g.392.peg.142

126. Proton sodium antiport
   Na+ [extracellular] + H+ [cytosol] <-> Na+ [cytosol] + H+ [extracellular]
   Genes: kb|g.392.peg.2923 or kb|g.392.peg.959

127. Dipeptide transport via ABC system (gly-met), EC 3.6.3.23, 3.A.1.5.-
   H2O [cytosol] + ATP [cytosol] + Gly-Met [extracellular] -> ADP [cytosol] + H+ [cytosol] + Gly-Met [cytosol] + Phosphate [cytosol]
   Genes: kb|g.392.peg.1327 or kb|g.392.peg.444 or kb|g.392.peg.67 or kb|g.392.peg.49 or kb|g.392.peg.1136 or kb|g.392.peg.5138 or kb|g.392.peg.225 or kb|g.392.peg.1839 or kb|g.392.peg.635 or kb|g.392.peg.1363 or kb|g.392.peg.2873 or kb|g.392.peg.2832

128. Uracil ion-coupled transport, EC 2.A.40.-.-
   Uracil [extracellular] + H+ [extracellular] <-> H+ [cytosol] + Uracil [cytosol]
   Genes: kb|g.392.peg.641 or kb|g.392.peg.5216 or kb|g.392.peg.4896 or kb|g.392.peg.4371 or kb|g.392.peg.1055

129. D-Xylose-ABC transport
   Xylose [extracellular] + H2O [cytosol] + ATP [cytosol] -> ADP [cytosol] + H+ [cytosol] + Phosphate [cytosol] + Xylose [cytosol]
   Genes: (kb|g.392.peg.3612 or kb|g.392.peg.1626 or kb|g.392.peg.3164 or kb|g.392.peg.2317) and (kb|g.392.peg.2591 or kb|g.392.peg.3838 or kb|g.392.peg.1722) and unknown gene

130. Lead (Pb+2) ABC transporter
   Pb [cytosol] + H2O [cytosol] + ATP [cytosol] -> Pb [extracellular] + ADP [cytosol] + H+ [cytosol] + Phosphate [cytosol]
   Genes: kb|g.392.peg.5357 or kb|g.392.peg.6244

131. cobalt transport in/out via permease (no H+)
   Co2+ [cytosol] <-> Co2+ [extracellular]
   Genes: kb|g.392.peg.4575

132. D-alanine transport in via proton symport, EC 2.A.3.1.-
   H+ [extracellular] + D-Alanine [extracellular] <-> D-Alanine [cytosol] + H+ [cytosol]
   Genes: unknown genes or kb|g.392.peg.2291 or kb|g.392.peg.1396 or kb|g.392.peg.707

133. transport of malonate [extraorganism-cytosol](secondary symport)
   Malonate [extracellular] + Na+ [extracellular] <-> Malonate [cytosol] + Na+ [cytosol]
   Genes: kb|g.392.peg.5328 and kb|g.392.peg.5697

134. Maltose-ABC transport, EC 3.6.3.18, 3.6.3.19, 3.A.1.1.-
   H2O [cytosol] + ATP [cytosol] + Maltose [extracellular] -> Maltose [cytosol] + ADP [cytosol] + H+ [cytosol] + Phosphate [cytosol]
   Genes: kb|g.392.peg.4009

135. Gly-Phe ABC transporters, EC 3.A.1.5.-
   H2O [cytosol] + ATP [cytosol] + Gly-Phe [extracellular] -> ADP [cytosol] + Phosphate [cytosol] + Gly-Phe [cytosol]
   Genes: kb|g.392.peg.1327 or kb|g.392.peg.444 or kb|g.392.peg.67 or kb|g.392.peg.49 or kb|g.392.peg.1136 or kb|g.392.peg.5138 or kb|g.392.peg.225 or kb|g.392.peg.1839 or kb|g.392.peg.635 or kb|g.392.peg.1363 or kb|g.392.peg.2873 or kb|g.392.peg.2832

136. Thiamin-ABC transport, EC 7.6.2.p
   Thiamin [extracellular] + H2O [cytosol] + ATP [cytosol] -> ADP [cytosol] + Thiamin [cytosol] + H+ [cytosol] + Phosphate [cytosol]
   Genes: unknown genes and kb|g.392.peg.1774

137. Urea transport via facilitate diffusion
   Urea [extracellular] <-> Urea [cytosol]
   Genes: kb|g.392.peg.1663

138. Putrescine-ABC transport, EC 3.6.3.31
   H2O [cytosol] + ATP [cytosol] + Putrescine [extracellular] -> Putrescine [cytosol] + ADP [cytosol] + H+ [cytosol] + Phosphate [cytosol]
   Genes: kb|g.392.peg.5284 and (kb|g.392.peg.196 or kb|g.392.peg.5291) and kb|g.392.peg.5236 and (kb|g.392.peg.5751 or kb|g.392.peg.759) and (kb|g.392.peg.433 or kb|g.392.peg.5593) and (kb|g.392.peg.666 or kb|g.392.peg.5649) and kb|g.392.peg.5636

139. Cobalamin uptake in via ABC transport, EC 3.6.3.33
   H2O [cytosol] + ATP [cytosol] + Vitamin B12r [extracellular] -> ADP [cytosol] + Vitamin B12r [cytosol] + H+ [cytosol] + Phosphate [cytosol]
   Genes: unknown genes and kb|g.392.peg.5673

140. Dipeptide transport via ABC system (ala-thr), EC 3.A.1.5.-
   H2O [cytosol] + ATP [cytosol] + ala-L-Thr-L [extracellular] -> ADP [cytosol] + H+ [cytosol] + ala-L-Thr-L [cytosol] + Phosphate [cytosol]
   Genes: kb|g.392.peg.1327 or kb|g.392.peg.444 or kb|g.392.peg.67 or kb|g.392.peg.49 or kb|g.392.peg.1136 or kb|g.392.peg.5138 or kb|g.392.peg.225 or kb|g.392.peg.1839 or kb|g.392.peg.635 or kb|g.392.peg.1363 or kb|g.392.peg.2873 or kb|g.392.peg.2832

141. Tetradecanoate transport via proton symport
   Myristic acid [extracellular] + H+ [extracellular] <-> Myristic acid [cytosol] + H+ [cytosol]
   Genes: kb|g.392.peg.2507 or kb|g.392.peg.4299 or kb|g.392.peg.2438 or kb|g.392.peg.4524

142. D-Methionine-ABC transport, EC 7.4.2.j
   H2O [cytosol] + ATP [cytosol] + D-Methionine [extracellular] -> ADP [cytosol] + D-Methionine [cytosol] + H+ [cytosol] + Phosphate [cytosol]
   Genes: (kb|g.392.peg.2989 or kb|g.392.peg.3665) and kb|g.392.peg.4512 and unknown gene

143. Dipeptide transport via ABC system (gly-pro-L), EC 3.A.1.5.-
   H2O [cytosol] + ATP [cytosol] + gly-pro-L [extracellular] -> gly-pro-L [cytosol] + ADP [cytosol] + H+ [cytosol] + Phosphate [cytosol]
   Genes: kb|g.392.peg.1327 or kb|g.392.peg.444 or kb|g.392.peg.67 or kb|g.392.peg.49 or kb|g.392.peg.1136 or kb|g.392.peg.5138 or kb|g.392.peg.225 or kb|g.392.peg.1839 or kb|g.392.peg.635 or kb|g.392.peg.1363 or kb|g.392.peg.2873 or kb|g.392.peg.2832

144. allantoin transport in via proton symport
   H+ [extracellular] + Allantoin [extracellular] <-> Allantoin [cytosol] + H+ [cytosol]
   Genes: kb|g.392.peg.5216 or kb|g.392.peg.4896 or kb|g.392.peg.4371 or kb|g.392.peg.1055

145. L-Glutamate-ABC transport, EC 3.6.3.21
   L-Glutamate [extracellular] + H2O [cytosol] + ATP [cytosol] -> L-Glutamate [cytosol] + ADP [cytosol] + H+ [cytosol] + Phosphate [cytosol]
   Genes: (kb|g.392.peg.27 or kb|g.392.peg.3819) and (kb|g.392.peg.340 or kb|g.392.peg.422 or kb|g.392.peg.3615) and (kb|g.392.peg.5736 or kb|g.392.peg.4806 or kb|g.392.peg.664 or kb|g.392.peg.262) and (kb|g.392.peg.210 or kb|g.392.peg.3719 or kb|g.392.peg.405)

146. TYRt6, EC 2.A.3.1.-
   H+ [extracellular] + L-Tyrosine [extracellular] <-> H+ [cytosol] + L-Tyrosine [cytosol]
   Genes: kb|g.392.peg.4321 or kb|g.392.peg.4772

147. Fe3+-ABC transport, EC 3.6.3.30, 7.2.2.e
   H2O [cytosol] + ATP [cytosol] + fe3 [extracellular] -> ADP [cytosol] + H+ [cytosol] + Phosphate [cytosol] + fe3 [cytosol]
   Genes: unknown gene

148. H2Ot5
   H2O [cytosol] -> H2O [extracellular]
   Genes: unknown gene

149. CO2 transport via diffusion
   CO2 [extracellular] <-> CO2 [cytosol]
   Genes: unknown gene

150. O2 transport via diffusion
   O2 [extracellular] <-> O2 [cytosol]
   Genes: unknown gene

151. riboflavin transport in/out via proton symport
   H+ [extracellular] + Riboflavin [extracellular] -> H+ [cytosol] + Riboflavin [cytosol]
   Genes: unknown gene

152. FOLt
   H+ [extracellular] + Folate [extracellular] -> H+ [cytosol] + Folate [cytosol]
   Genes: unknown gene

153. Fatty acid permease
   ddca [extracellular] -> ddca [cytosol]
   Genes: unknown gene

154. magnesium transport in/out via permease (no H+), EC 1.A.35.-.-
   Mg [cytosol] <-> Mg [extracellular]
   Genes: kb|g.392.peg.4575 or kb|g.392.peg.4676

155. magnesium transport via ABC system, EC 3.6.3.2, 7.2.2.m
   H2O [cytosol] + ATP [cytosol] + Mg [extracellular] -> Mg [cytosol] + ADP [cytosol] + H+ [cytosol] + Phosphate [cytosol]
   Genes: unknown gene

156. ZN2t4
   K+ [extracellular] + Zn2+ [cytosol] + H+ [extracellular] <-> K+ [cytosol] + H+ [cytosol] + Zn2+ [extracellular]
   Genes: kb|g.392.peg.6199

157. Zinc-ABC transport, EC 3.A.1.15.-, 7.2.2.s
   H2O [cytosol] + ATP [cytosol] + Zn2+ [extracellular] -> ADP [cytosol] + H+ [cytosol] + Zn2+ [cytosol] + Phosphate [cytosol]
   Genes: (kb|g.392.peg.5635 or kb|g.392.peg.2261) and kb|g.392.peg.5882 and (kb|g.392.peg.2084 or kb|g.392.peg.5464)

158. LYSt3r
   L-Lysine [cytosol] + H+ [extracellular] <-> L-Lysine [extracellular] + H+ [cytosol]
   Genes: kb|g.392.peg.3003 or kb|g.392.peg.2773 or kb|g.392.peg.1268 or kb|g.392.peg.2987

159. L-Lysine-ABC transport, EC 3.6.3.21
   L-Lysine [extracellular] + H2O [cytosol] + ATP [cytosol] -> ADP [cytosol] + H+ [cytosol] + L-Lysine [cytosol] + Phosphate [cytosol]
   Genes: kb|g.392.peg.59

160. D-Ribose ABC transport, EC 3.6.3.17
   H2O [cytosol] + D-Ribose [extracellular] + ATP [cytosol] -> ADP [cytosol] + H+ [cytosol] + Phosphate [cytosol] + D-Ribose [cytosol]
   Genes: kb|g.392.peg.3331 and kb|g.392.peg.3566 and (kb|g.392.peg.3728 or kb|g.392.peg.3537 or kb|g.392.peg.1432 or kb|g.392.peg.3638 or kb|g.392.peg.2229) and kb|g.392.peg.3038

161. D-ribose transport out via ABC system, EC 3.A.1.2.-
   H2O [cytosol] + ATP [cytosol] + D-Ribose [cytosol] -> D-Ribose [extracellular] + ADP [cytosol] + H+ [cytosol] + Phosphate [cytosol]
   Genes: kb|g.392.peg.3331 and kb|g.392.peg.3566 and (kb|g.392.peg.3728 or kb|g.392.peg.3537 or kb|g.392.peg.1432 or kb|g.392.peg.3638 or kb|g.392.peg.2229) and kb|g.392.peg.3038

162. L-Ornithine-ABC transport, EC 3.6.3.21
   H2O [cytosol] + Ornithine [extracellular] + ATP [cytosol] -> ADP [cytosol] + Ornithine [cytosol] + H+ [cytosol] + Phosphate [cytosol]
   Genes: kb|g.392.peg.59

163. arginine/ornithine antiporter
   L-Arginine [extracellular] + Ornithine [cytosol] <-> L-Arginine [cytosol] + Ornithine [extracellular]
   Genes: kb|g.392.peg.4489 or kb|g.392.peg.4655

164. Copper transport via ABC system
   H2O [cytosol] + ATP [cytosol] + Cu2+ [extracellular] -> Cu2+ [cytosol] + ADP [cytosol] + H+ [cytosol] + Phosphate [cytosol]
   Genes: kb|g.392.peg.5357 or kb|g.392.peg.6244

165. Copper export via ATPase, EC 3.6.3.-, 3.6.3.4, 3.A.3.-.-
   H2O [cytosol] + Cu2+ [cytosol] + ATP [cytosol] -> ADP [cytosol] + H+ [cytosol] + Cu2+ [extracellular] + Phosphate [cytosol]
   Genes: kb|g.392.peg.5357 or kb|g.392.peg.6244

Subsystem: Transport